Galactose metabolism in Propionibacterium propionicum F0230a
Subsystem of AGORA 1.03 Propionibacterium propionicum F0230a, a genome-scale metabolic model of Propionibacterium propionicum F0230a. It holds 6 reactions and 8 genes.

- 2-Dehydro-3-deoxy-D-galactonate 6-phosphate <=> Glyceraldehyde 3-phosphate + pyruvate in the cytosol. 2-dehydro-3-deoxy-6-phosphogalactonate aldolase (EC 4.1.2.21, 4.1.2.55), encoded by g.27741.CDS.846.
- H2O + Lactose => D-Galactose + D-glucose in the cytosol. b-galactosidase (EC 3.2.1.108, 3.2.1.23), encoded by (g.27741.CDS.2356 or g.27741.CDS.738) or (g.27741.CDS.2356 or g.27741.CDS.738).
- ATP + D-Galactose => ADP + (2R,3R,4S,5R,6R)-3,4,5-trihydroxy-6-(hydroxymethyl)oxan-2-yl phosphate + H+ in the cytosol. Galactokinase, encoded by g.27741.CDS.2696 or g.27741.CDS.1426.
- (2R,3R,4S,5R,6R)-3,4,5-trihydroxy-6-(hydroxymethyl)oxan-2-yl phosphate + UDPglucose <=> D-Glucose 1-phosphate + UDP-D-galactose(2-) in the cytosol. UDPglucose-Hexose-1-Phosphate Uridylyltransferase (EC 2.7.7.12), no gene assigned.
- D-Glucose 1-phosphate + H+ + UTP <=> Diphosphate + UDPglucose in the cytosol. UTP-Glucose-1-Phosphate Uridylyltransferase, encoded by g.27741.CDS.2038.
- UDPglucose <=> UDP-D-galactose(2-) in the cytosol. UDPglucose 4-Epimerase (EC 5.1.3.2), encoded by g.27741.CDS.2521 or g.27741.CDS.1979.